One subsystem of AGORA2 Staphylococcus epidermidis VCU037, a genome-scale metabolic model of Staphylococcus epidermidis VCU037, version 2.01: 83 reactions and 49 genes.

1. dTDP-4-amino-4,6-dideoxy-D-glucose ammonia-lyase(dTDP-3-oxo-4,6-dideoxy-D-glucose-forming)
   dTDP-4-amino-4,6-dideoxy-D-galactose <=> dTDP-3-oxo-4,6-dideoxy-D-glucose + Ammonium  (cytosol)
   Genes: SEVCU037_RS00160 or WP_002438698.1

2. R07384
   CMP + 2 proton + Plasmenylethanolamine <=> 1-Alkenyl-2-acylglycerol + CDP-ethanolamine(1-)  (cytosol)
   Genes: SEVCU037_RS02205 or WP_002446226.1

3. CDP-glycerol polyglycerophosphate glycerophosphotransferase
   N-Acetyl-beta-D-mannosaminyl-1,4-N-acetyl-D- glucosaminyldiphosphoundecaprenol + 45 CDPglycerol <=> 45 CMP + 45 proton + Prenol-45n teichoic acid  (cytosol)
   Genes: SEVCU037_RS07160 and SEVCU037_RS04315

4. D-alanine-polyphosphoribitol ligase
   45 D-alanine + 45 ATP + Prenol-45n teichoic acid => 45 AMP + 45 Water + 45 Diphosphate + Prenol-45n teichoic acid-alanine substituted  (cytosol)
   Genes: SEVCU037_RS01695 and SEVCU037_RS01705 and (dltC or SEVCU037_RS01700) and SEVCU037_RS01690

5. Teichoic acid D-alanine substituted export
   Peptidoglycan polymer (n-1 subunits) + Prenol-45n teichoic acid-alanine substituted <=> glycerol teichoic acid (n=45), linked, D-ala substituted + Undecaprenyl phosphate  (cytosol)
   Genes: (SEVCU037_RS10495 or SEVCU037_RS07165) and (SEVCU037_RS07170 or SEVCU037_RS10490)

6. UDP-N-acetylglucosamine:undecaprenylphosphate N-acetylglucosamine -1-phosphate transferase, EC 2.7.8.33
   UDP-N-acetyl-alpha-D-glucosamine(2-) + Undecaprenyl phosphate => UMP + Undecaprenyl diphospho N-acetyl-glucosamine  (cytosol)
   Genes: SEVCU037_RS00650

7. Minor teichoic acid synthesis (n=30)
   Water + 30 UDP-N-acetyl-D-galactosamine(2-) + 30 UDPglucose <=> minor teichoic acid (acetylgalactosamine glucose phosphate, n=30) + 30 UDP + 30 UMP  (cytosol)
   Genes: SEVCU037_RS10620

8. phospho-N-acetylmuramoyl-pentapeptide-transferase (gamma-glutamate), EC 2.7.8.13
   UDP-N-acetylmuramoyl-L-alanyl-gamma-D-glutamyl-L-lysyl-D-alanyl-D-alanine + Undecaprenyl phosphate => Undecaprenyl-diphospho-N-acetylmuramoyl-L-alanyl-gamma-D-glutamyl-L-lysyl-D-alanyl-D-alanine + UMP  (cytosol)
   Genes: WP_002446226.1 or SEVCU037_RS02205

9. UDP-N-acetylglucosamine-N-acetylmuramyl-(pentapeptide)pyrophosphoryl-undecaprenol N-acetylglucosamine transferase, EC 2.4.1.227
   Undecaprenyl-diphospho-N-acetylmuramoyl-L-alanyl-gamma-D-glutamyl-L-lysyl-D-alanyl-D-alanine + UDP-N-acetyl-alpha-D-glucosamine(2-) => proton + Undecaprenyl-diphospho-N-acetylmuramoyl-(N-acetylglucosamine)-L-alanyl-gamma-D-glutamyl-L-lysyl-D-alanyl-D-alanine + UDP  (cytosol)
   Genes: SEVCU037_RS09205 or EQW00_RS07115

10. glutamine synthetase (uaaGgla), EC 6.3.1.2
   ATP + Ammonium + Undecaprenyl-diphospho-N-acetylmuramoyl-(N-acetylglucosamine)-L-alanyl-gamma-D-glutamyl-L-lysyl-D-alanyl-D-alanine => ADP + proton + hydrogenphosphate + Undecaprenyl-diphospho-N-acetylmuramoyl-(N-acetylglucosamine)-L-alanyl-D-isoglutaminyl-L-lysyl-D-alanyl-D-alanine  (cytosol)
   Genes: SEVCU037_RS02830

11. phospho-N-acetylmuramoyl-pentapeptide-transferase (meso-2,6-diaminopimelate), EC 2.7.8.13
   Undecaprenyl phosphate + UDP-N-acetylmuramoyl-L-alanyl-D-glutamyl-meso-2,6-diaminopimeloyl-D-alanyl-D-alanine => Undecaprenyl-diphospho-N-acetylmuramoyl-L-alanyl-D-glutamyl-meso-2,6-diaminopimeloyl-D-alanyl-D-alanine + UMP  (cytosol)
   Genes: SEVCU037_RS02205 or WP_002446226.1

12. UDP-N-acetylglucosamine-N-acetylmuramyl-(pentapeptide)pyrophosphoryl-undecaprenol N-acetylglucosamine transferase, EC 2.4.1.227
   UDP-N-acetyl-alpha-D-glucosamine(2-) + Undecaprenyl-diphospho-N-acetylmuramoyl-L-alanyl-D-glutamyl-meso-2,6-diaminopimeloyl-D-alanyl-D-alanine => proton + Undecaprenyl-diphospho-N-acetylmuramoyl-(N-acetylglucosamine)-L-ala-D-glu-meso-2,6-diaminopimeloyl-D-ala-D-ala + UDP  (cytosol)
   Genes: SEVCU037_RS09205 or EQW00_RS07115

13. glutamine synthetase (uaagmda), EC 6.3.1.2
   ATP + Ammonium + Undecaprenyl-diphospho-N-acetylmuramoyl-(N-acetylglucosamine)-L-ala-D-glu-meso-2,6-diaminopimeloyl-D-ala-D-ala => ADP + proton + hydrogenphosphate + Undecaprenyl-diphospho-N-acetylmuramoyl-(N-acetylglucosamine)-L-alanyl-D-glutaminyl-meso-2,6-diaminopimeloyl-D-alanyl-D-alanine  (cytosol)
   Genes: SEVCU037_RS02830

14. Peptidoglycan subunit synthesis
   Peptidoglycan polymer (n-1 subunits) + proton + Undecaprenyl-diphospho-N-acetylmuramoyl-(N-acetylglucosamine)-L-ala-D-glu-meso-2,6-diaminopimeloyl-D-ala-D-ala => Peptidoglycan polymer (n subunits) + Carbon dioxide + Undecaprenyl diphosphate  (cytosol)
   Genes: SEVCU037_RS07815 or SEVCU037_RS09075

15. undecaprenyl-diphosphatase, EC 3.6.1.27
   Water + Undecaprenyl diphosphate => proton + hydrogenphosphate + Undecaprenyl phosphate  (cytosol)
   Genes: EQW00_RS10365 or SEVCU037_RS06965

16. Teichoic acid glucose substituted export
   Peptidoglycan polymer (n-1 subunits) + Prenol-45n teichoic acid-glucose substituted <=> glycerol teichoic acid (n=45), linked, glucose substituted + Undecaprenyl phosphate  (cytosol)
   Genes: (SEVCU037_RS10490 or SEVCU037_RS07170) and (SEVCU037_RS10495 or SEVCU037_RS07165)

17. Teichoic acid unsubstituted export
   Peptidoglycan polymer (n-1 subunits) + Prenol-45n teichoic acid <=> glycerol teichoic acid (n=45), linked, unsubstituted + Undecaprenyl phosphate  (cytosol)
   Genes: (SEVCU037_RS07165 or SEVCU037_RS10495) and (SEVCU037_RS07170 or SEVCU037_RS10490)

18. Polyglycerol-phosphate alpha-glucosyltransferase
   Prenol-45n teichoic acid + 45 UDPglucose <=> 45 proton + Prenol-45n teichoic acid-glucose substituted + 45 UDP  (cytosol)
   Genes: SEVCU037_RS04005 or SEVCU037_RS03670 or SEVCU037_RS04000 or SEVCU037_RS00235 or SEVCU037_RS04820

19. Ethanolamine ammonia-lyase, EC 4.3.1.7
   Ethanolamine => Acetaldehyde + Ammonium  (cytosol)
   Genes: SEVCU037_RS10305 or WP_002440416.1

20. glucosamine-1-phosphate N-acetyltransferase, EC 2.3.1.157
   Acetyl-CoA + D-Glucosamine 1-phosphate => N-Acetyl-D-glucosamine 1-phosphate + Coenzyme A + proton  (cytosol)
   Genes: 904319.3.1621_5_4.peg

21. glutamine synthetase (uaaAgld), EC 6.3.1.2
   ATP + Ammonium + Undecaprenyl-diphospho-N-acetylmuramoyl-(N-acetylglucosamine)-L-alanyl-D-glutamyl-L-lysyl-D-alanyl-D-alanine => ADP + proton + hydrogenphosphate + Undecaprenyl-diphospho-N-acetylmuramoyl-(N-acetylglucosamine)-L-alanyl-D-glutaminyl-L-lysyl-D-alanyl-D-alanine  (cytosol)
   Genes: SEVCU037_RS02830

22. Hexadecanoyl(palmitoyl)-glycerol-3-phosphate O-acyltransferase
   Glycerol 3-phosphate + fa6coa,Iso-C16:0 CoA Isohexadecanoyl-CoA <=> 1-hexadecanoyl-sn-glycerol 3-phosphate + Coenzyme A  (cytosol)
   Genes: plsY or (SEVCU037_RS03045 and SEVCU037_RS02440)

23. isoheptadecanoyl-UDP-glucosyltransferase (monoglucosyl)
   1,2-Diisoheptadecanoyl-sn-glycerol + UDPglucose <=> proton + Monoglucosyl-1,2 diisoheptadecanoylglycerol + UDP  (cytosol)
   Genes: SEVCU037_RS01175

24. isoheptadecanoyl-UDP-glucosyltransferase (diglucosyl)
   Monoglucosyl-1,2 diisoheptadecanoylglycerol + UDPglucose <=> Diglucosyl-1,2 diisoheptadecanoylglycerol + proton + UDP  (cytosol)
   Genes: SEVCU037_RS01175

25. isoheptadecanoyl-lipoteichoic acid synthesis (n=24), linked, unsubstituted, EC 2.7.8.12
   24 CDPglycerol + Diglucosyl-1,2 diisoheptadecanoylglycerol <=> 24 CMP + 24 proton + Isoheptadecanoyllipoteichoic acid (n=24), linked, unsubstituted  (cytosol)
   Genes: SEVCU037_RS04315

26. Isoheptadecanoyl-lipoteichoic acid synthesis n=24 linked glucose substituted
   Isoheptadecanoyllipoteichoic acid (n=24), linked, unsubstituted + 24 UDPglucose <=> 24 proton + Isoheptadecanoyllipoteichoic acid (n=24), linked, glucose substituted + 24 UDP  (cytosol)
   Genes: SEVCU037_RS04820 or SEVCU037_RS03670 or SEVCU037_RS04000 or SEVCU037_RS00235 or SEVCU037_RS04005

27. Isoheptadecanoyl-lipoteichoic acid synthesis n=24 unlinked D-alanine substituted
   24 D-alanine + 24 ATP + Isoheptadecanoyllipoteichoic acid (n=24), linked, unsubstituted => 24 AMP + 24 Water + Isoheptadecanoyllipoteichoic acid (n=24), linked, D-alanine substituted + 24 Diphosphate  (cytosol)
   Genes: SEVCU037_RS01705

28. isoheptadecanoyl-lipoteichoic acid synthesis (n=24), linked, N-acetylglucosamine substituted, EC 2.7.8.-
   Isoheptadecanoyllipoteichoic acid (n=24), linked, unsubstituted + 24 UDP-N-acetyl-alpha-D-glucosamine(2-) <=> 24 proton + Isoheptadecanoyllipoteichoic acid (n=24), linked, N-acetyl-D-glucosamine + 24 UDP  (cytosol)
   Genes: SEVCU037_RS00650

29. isopentadecanoyl-UDP-glucosyltransferase (monoglucosyl)
   1,2-Diisopentadecanoyl-sn-glycerol + UDPglucose <=> proton + Monoglucosyl-1,2 diisopentadecanoylglycerol + UDP  (cytosol)
   Genes: SEVCU037_RS01175

30. isopentadecanoyl-UDP-glucosyltransferase (diglucosyl)
   Monoglucosyl-1,2 diisopentadecanoylglycerol + UDPglucose <=> Diglucosyl-1,2 diisopentadecanoylglycerol + proton + UDP  (cytosol)
   Genes: SEVCU037_RS01175

31. isopentadecanoyl-lipoteichoic acid synthesis (n=24), linked, unsubstituted, EC 2.7.8.12
   24 CDPglycerol + Diglucosyl-1,2 diisopentadecanoylglycerol <=> 24 CMP + 24 proton + Isopentadecanoyllipoteichoic acid (n=24), linked, unsubstituted  (cytosol)
   Genes: SEVCU037_RS04315

32. Isopentadecanoyl-lipoteichoic acid synthesis n=24 linked glucose substituted
   Isopentadecanoyllipoteichoic acid (n=24), linked, unsubstituted + 24 UDPglucose <=> 24 proton + Isopentadecanoyllipoteichoic acid (n=24), linked, glucose substituted + 24 UDP  (cytosol)
   Genes: SEVCU037_RS04820 or SEVCU037_RS04000 or SEVCU037_RS00235 or SEVCU037_RS03670 or SEVCU037_RS04005

33. Isopentadecanoyl-lipoteichoic acid synthesis n=24 unlinked D-alanine substituted
   24 D-alanine + 24 ATP + Isopentadecanoyllipoteichoic acid (n=24), linked, unsubstituted => 24 AMP + 24 Water + Isopentadecanoyllipoteichoic acid (n=24), linked, D-alanine substituted + 24 Diphosphate  (cytosol)
   Genes: SEVCU037_RS01705

34. isopentadecanoyl-lipoteichoic acid synthesis (n=24), linked, N-acetylglucosamine substituted, EC 2.7.8.-
   Isopentadecanoyllipoteichoic acid (n=24), linked, unsubstituted + 24 UDP-N-acetyl-alpha-D-glucosamine(2-) <=> 24 proton + Isopentadecanoyllipoteichoic acid (n=24), linked, N-acetyl-D-glucosamine + 24 UDP  (cytosol)
   Genes: SEVCU037_RS00650

35. isotetradecanoyl-UDP-glucosyltransferase (monoglucosyl)
   1,2-Diisotetradecanoyl-sn-glycerol + UDPglucose <=> proton + Monoglucosyl-1,2 diisotetradecanoylglycerol + UDP  (cytosol)
   Genes: SEVCU037_RS01175

36. isotetradecanoyl-UDP-glucosyltransferase (diglucosyl)
   Monoglucosyl-1,2 diisotetradecanoylglycerol + UDPglucose <=> Diglucosyl-1,2 diisotetradecanoylglycerol + proton + UDP  (cytosol)
   Genes: SEVCU037_RS01175

37. isotetradecanoyl-lipoteichoic acid synthesis (n=24), linked, unsubstituted, EC 2.7.8.12
   24 CDPglycerol + Diglucosyl-1,2 diisotetradecanoylglycerol <=> 24 CMP + 24 proton + Isotetradecanoyllipoteichoic acid (n=24), linked, unsubstituted  (cytosol)
   Genes: SEVCU037_RS04315

38. Isotetradecanoyl-lipoteichoic acid synthesis n=24 linked glucose substituted
   Isotetradecanoyllipoteichoic acid (n=24), linked, unsubstituted + 24 UDPglucose <=> 24 proton + Isotetradecanoyllipoteichoic acid (n=24), linked, glucose substituted + 24 UDP  (cytosol)
   Genes: SEVCU037_RS04820 or SEVCU037_RS00235 or SEVCU037_RS04000 or SEVCU037_RS03670 or SEVCU037_RS04005

39. Isotetradecanoyl-lipoteichoic acid synthesis n=24 unlinked D-alanine substituted
   24 D-alanine + 24 ATP + Isotetradecanoyllipoteichoic acid (n=24), linked, unsubstituted => 24 AMP + 24 Water + Isotetradecanoyllipoteichoic acid (n=24), linked, D-alanine substituted + 24 Diphosphate  (cytosol)
   Genes: SEVCU037_RS01705

40. isotetradecanoyl-lipoteichoic acid synthesis (n=24), linked, N-acetylglucosamine substituted, EC 2.7.8.-
   Isotetradecanoyllipoteichoic acid (n=24), linked, unsubstituted + 24 UDP-N-acetyl-alpha-D-glucosamine(2-) <=> 24 proton + Isotetradecanoyllipoteichoic acid (n=24), linked, N-acetyl-D-glucosamine + 24 UDP  (cytosol)
   Genes: SEVCU037_RS00650

41. isohexadecanoyl-UDP-glucosyltransferase (monoglucosyl)
   1,2-Diisohexadecanoyl-sn-glycerol + UDPglucose <=> proton + Monoglucosyl-1,2 diisohexadecanoylglycerol + UDP  (cytosol)
   Genes: SEVCU037_RS01175

42. isohexadecanoyl-UDP-glucosyltransferase (diglucosyl)
   Monoglucosyl-1,2 diisohexadecanoylglycerol + UDPglucose <=> Diglucosyl-1,2 diisohexadecanoylglycerol + proton + UDP  (cytosol)
   Genes: SEVCU037_RS01175

43. isohexadecanoyl-lipoteichoic acid synthesis (n=24), linked, unsubstituted, EC 2.7.8.12
   24 CDPglycerol + Diglucosyl-1,2 diisohexadecanoylglycerol <=> 24 CMP + 24 proton + Isohexadecanoyllipoteichoic acid (n=24), linked, unsubstituted  (cytosol)
   Genes: SEVCU037_RS04315

44. Isohexadecanoyl-lipoteichoic acid synthesis n=24 linked glucose substituted
   Isohexadecanoyllipoteichoic acid (n=24), linked, unsubstituted + 24 UDPglucose <=> 24 proton + Isohexadecanoyllipoteichoic acid (n=24), linked, glucose substituted + 24 UDP  (cytosol)
   Genes: SEVCU037_RS04820 or SEVCU037_RS04005 or SEVCU037_RS03670 or SEVCU037_RS04000 or SEVCU037_RS00235

45. Isohexadecanoyl-lipoteichoic acid synthesis n=24 unlinked D-alanine substituted
   24 D-alanine + 24 ATP + Isohexadecanoyllipoteichoic acid (n=24), linked, unsubstituted => 24 AMP + 24 Water + Isohexadecanoyllipoteichoic acid (n=24), linked, D-alanine substituted + 24 Diphosphate  (cytosol)
   Genes: SEVCU037_RS01705

46. isohexadecanoyl-lipoteichoic acid synthesis (n=24), linked, N-acetylglucosamine substituted, EC 2.7.8.-
   Isohexadecanoyllipoteichoic acid (n=24), linked, unsubstituted + 24 UDP-N-acetyl-alpha-D-glucosamine(2-) <=> 24 proton + Isohexadecanoyllipoteichoic acid (n=24), linked, N-acetyl-D-glucosamine + 24 UDP  (cytosol)
   Genes: SEVCU037_RS00650

47. Myristoyl-UDP-glucosyltransferase monoglucosyl
   1,2-Diacyl-sn-glycerol (ditetradecanoyl, n-C14:0) + UDPglucose <=> proton + Monoglucosyl-1,2 dimyristoylglycerol + UDP  (cytosol)
   Genes: SEVCU037_RS01175

48. Myristoyl-UDP-glucosyltransferase diglucosyl
   Monoglucosyl-1,2 dimyristoylglycerol + UDPglucose <=> Diglucosyl-1,2 dimyristoylglycerol + proton + UDP  (cytosol)
   Genes: SEVCU037_RS01175

49. myristoyl-lipoteichoic acid synthesis (n=24), linked, unsubstituted, EC 2.7.8.12
   24 CDPglycerol + Diglucosyl-1,2 dimyristoylglycerol <=> 24 CMP + 24 proton + Myristoyllipoteichoic acid (n=24), linked, unsubstituted  (cytosol)
   Genes: SEVCU037_RS04315

50. Myristoyl-lipoteichoic acid synthesis n=24 linked glucose substituted
   Myristoyllipoteichoic acid (n=24), linked, unsubstituted + 24 UDPglucose <=> 24 proton + Myristoyllipoteichoic acid (n=24), linked, glucose substituted + 24 UDP  (cytosol)
   Genes: SEVCU037_RS04005 or SEVCU037_RS03670 or SEVCU037_RS04000 or SEVCU037_RS00235 or SEVCU037_RS04820

51. Myristoyl-lipoteichoic acid synthesis n=24 unlinked D-alanine substituted
   24 D-alanine + 24 ATP + Myristoyllipoteichoic acid (n=24), linked, unsubstituted => 24 AMP + 24 Water + Myristoyllipoteichoic acid (n=24), linked, D-alanine substituted + 24 Diphosphate  (cytosol)
   Genes: SEVCU037_RS01705

52. myristoyl-lipoteichoic acid synthesis (n=24), linked, N-acetylglucosamine substituted, EC 2.7.8.-
   Myristoyllipoteichoic acid (n=24), linked, unsubstituted + 24 UDP-N-acetyl-alpha-D-glucosamine(2-) <=> 24 proton + Myristoyllipoteichoic acid (n=24), linked, N-acetyl-D-glucosamine + 24 UDP  (cytosol)
   Genes: SEVCU037_RS00650

53. phosphoglucosamine mutase, EC 5.4.2.10
   D-Glucosamine 1-phosphate <=> D-Glucosamine 6-phosphate  (cytosol)
   Genes: 904319.3.1298_3.peg or 904319.3.2217_3.peg

54. Palmitoyl-UDP-glucosyltransferase monoglucosyl
   1,2-Diacyl-sn-glycerol (dihexadecanoyl, n-C16:0) + UDPglucose <=> proton + Monoglucosyl-1,2 dipalmitoylglycerol + UDP  (cytosol)
   Genes: SEVCU037_RS01175

55. Palmitoyl-UDP-glucosyltransferase diglucosyl
   Monoglucosyl-1,2 dipalmitoylglycerol + UDPglucose <=> Diglucosyl-1,2 dipalmitoylglycerol + proton + UDP  (cytosol)
   Genes: SEVCU037_RS01175

56. palmitoyl-lipoteichoic acid synthesis (n=24), linked, unsubstituted, EC 2.7.8.12
   24 CDPglycerol + Diglucosyl-1,2 dipalmitoylglycerol <=> 24 CMP + 24 proton + Palmitoyllipoteichoic acid (n=24), linked, unsubstituted  (cytosol)
   Genes: SEVCU037_RS04315

57. Palmitoyl-lipoteichoic acid synthesis n=24 linked glucose substituted
   Palmitoyllipoteichoic acid (n=24), linked, unsubstituted + 24 UDPglucose <=> 24 proton + Palmitoyllipoteichoic acid (n=24), linked, glucose substituted + 24 UDP  (cytosol)
   Genes: SEVCU037_RS04820 or SEVCU037_RS03670 or SEVCU037_RS00235 or SEVCU037_RS04000 or SEVCU037_RS04005

58. Palmitoyl-lipoteichoic acid synthesis n=24 unlinked D-alanine substituted
   24 D-alanine + 24 ATP + Palmitoyllipoteichoic acid (n=24), linked, unsubstituted => 24 AMP + 24 Water + Palmitoyllipoteichoic acid (n=24), linked, D-alanine substituted + 24 Diphosphate  (cytosol)
   Genes: SEVCU037_RS01705

59. palmitoyl-lipoteichoic acid synthesis (n=24), linked, N-acetylglucosamine substituted, EC 2.7.8.-
   Palmitoyllipoteichoic acid (n=24), linked, unsubstituted + 24 UDP-N-acetyl-alpha-D-glucosamine(2-) <=> 24 proton + Palmitoyllipoteichoic acid (n=24), linked, N-acetyl-D-glucosamine + 24 UDP  (cytosol)
   Genes: SEVCU037_RS00650

60. Stearoyl-glycerol-3-phosphate O-acyltransferase
   Glycerol 3-phosphate + Stearoyl-CoA (n-C18:0CoA) => 1-octadecanoyl-sn-glycerol 3-phosphate + Coenzyme A  (cytosol)
   Genes: plsY or (SEVCU037_RS03045 and SEVCU037_RS02440)

61. Stearoyl-UDP-glucosyltransferase monoglucosyl
   1,2-Diacyl-sn-glycerol (dioctadecanoyl, n-C18:0) + UDPglucose => proton + Monoglucosyl-1,2 distearoylglycerol + UDP  (cytosol)
   Genes: SEVCU037_RS01175

62. Stearoyl-UDP-glucosyltransferase diglucosyl
   Monoglucosyl-1,2 distearoylglycerol + UDPglucose => Diglucosyl-1,2 distearoylglycerol + proton + UDP  (cytosol)
   Genes: SEVCU037_RS01175

63. stearoyl-lipoteichoic acid synthesis (n=24), linked, unsubstituted, EC 2.7.8.12
   24 CDPglycerol + Diglucosyl-1,2 distearoylglycerol <=> 24 CMP + 24 proton + Stearoyllipoteichoic acid (n=24), linked, unsubstituted  (cytosol)
   Genes: SEVCU037_RS04315

64. Stearoyl-lipoteichoic acsd synthesis n=24 linked glucose substituted
   Stearoyllipoteichoic acid (n=24), linked, unsubstituted + 24 UDPglucose <=> 24 proton + Stearoyllipoteichoic acid (n=24), linked, glucose substituted + 24 UDP  (cytosol)
   Genes: SEVCU037_RS03670 or SEVCU037_RS00235 or SEVCU037_RS04000 or SEVCU037_RS04005 or SEVCU037_RS04820

65. Stearoyl-lipoteichoic acid synthesis n=24 unlinked D-alanine substituted
   24 D-alanine + 24 ATP + Stearoyllipoteichoic acid (n=24), linked, unsubstituted => 24 AMP + 24 Water + 24 Diphosphate + Stearoyllipoteichoic acid (n=24), linked, D-alanine substituted  (cytosol)
   Genes: SEVCU037_RS01705

66. stearoyl-lipoteichoic acid synthesis (n=24), linked, N-acetylglucosamine substituted, EC 2.7.8.-
   Stearoyllipoteichoic acid (n=24), linked, unsubstituted + 24 UDP-N-acetyl-alpha-D-glucosamine(2-) <=> 24 proton + Stearoyllipoteichoic acid (n=24), linked, N-acetyl-D-glucosamine + 24 UDP  (cytosol)
   Genes: SEVCU037_RS00650

67. Tetradecanoyl-CoA(myristoyl)-glycerol-3-phosphate O-acyltransferase
   Glycerol 3-phosphate + Tetradecanoyl-CoA (n-C14:0CoA) <=> 1-tetradecanoyl-sn-glycerol 3-phosphate + Coenzyme A  (cytosol)
   Genes: plsY or (SEVCU037_RS02440 and SEVCU037_RS03045)

68. anteisopentadecanoyl-lipoteichoic acid synthesis (n=24), linked, unsubstituted, EC 2.7.8.12
   24 CDPglycerol + Diglucosyl-1,2 dianteisopentadecanoylglycerol <=> Anteisopentadecanoyllipoteichoic acid (n=24), linked, unsubstituted + 24 CMP + 24 proton  (cytosol)
   Genes: SEVCU037_RS04315

69. Anteisopentadecanoyl-lipoteichoic acid synthesis n=24 linked glucose substituted
   Anteisopentadecanoyllipoteichoic acid (n=24), linked, unsubstituted + 24 UDPglucose <=> Anteisopentadecanoyllipoteichoic acid (n=24), linked, glucose substituted + 24 proton + 24 UDP  (cytosol)
   Genes: SEVCU037_RS03670 or SEVCU037_RS00235 or SEVCU037_RS04000 or SEVCU037_RS04005 or SEVCU037_RS04820

70. Anteisopentadecanoyl-lipoteichoic acid synthesis n=24 unlinked D-alanine substituted
   Anteisopentadecanoyllipoteichoic acid (n=24), linked, unsubstituted + 24 D-alanine + 24 ATP => Anteisopentadecanoyllipoteichoic acid (n=24), linked, D-alanine substituted + 24 AMP + 24 Water + 24 Diphosphate  (cytosol)
   Genes: SEVCU037_RS01705

71. anteisopentadecanoyl-lipoteichoic acid synthesis (n=24), linked, N-acetylglucosamine substituted, EC 2.7.8.-
   Anteisopentadecanoyllipoteichoic acid (n=24), linked, unsubstituted + 24 UDP-N-acetyl-alpha-D-glucosamine(2-) <=> Anteisopentadecanoyllipoteichoic acid (n=24), linked, N-acetyl-D-glucosamine + 24 proton + 24 UDP  (cytosol)
   Genes: SEVCU037_RS00650

72. anteisoheptadecanoyl-lipoteichoic acid synthesis (n=24), linked, unsubstituted, EC 2.7.8.12
   24 CDPglycerol + Diglucosyl-1,2 dianteisoheptadecanoylglycerol <=> Anteisoheptadecanoyllipoteichoic acid (n=24), linked, unsubstituted + 24 CMP + 24 proton  (cytosol)
   Genes: SEVCU037_RS04315

73. Anteisoheptadecanoyl-lipoteichoic acid synthesis n=24 linked glucose substituted
   Anteisoheptadecanoyllipoteichoic acid (n=24), linked, unsubstituted + 24 UDPglucose <=> Anteisoheptadecanoyllipoteichoic acid (n=24), linked, glucose substituted + 24 proton + 24 UDP  (cytosol)
   Genes: SEVCU037_RS00235 or SEVCU037_RS04000 or SEVCU037_RS03670 or SEVCU037_RS04005 or SEVCU037_RS04820

74. Anteisoheptadecanoyl-lipoteichoic acid synthesis n=24 unlinked D-alanine substituted
   Anteisoheptadecanoyllipoteichoic acid (n=24), linked, unsubstituted + 24 D-alanine + 24 ATP => Anteisoheptadecanoyllipoteichoic acid (n=24), linked, D-alanine substituted + 24 AMP + 24 Water + 24 Diphosphate  (cytosol)
   Genes: SEVCU037_RS01705

75. anteisoheptadecanoyl-lipoteichoic acid synthesis (n=24), linked, N-acetylglucosamine substituted, EC 2.7.8.-
   Anteisoheptadecanoyllipoteichoic acid (n=24), linked, unsubstituted + 24 UDP-N-acetyl-alpha-D-glucosamine(2-) <=> Anteisoheptadecanoyllipoteichoic acid (n=24), linked, N-acetyl-D-glucosamine + 24 proton + 24 UDP  (cytosol)
   Genes: SEVCU037_RS00650

76. UDP-N-acetylenolpyruvoylglucosamine reductase, EC 1.1.1.158
   proton + Nicotinamide adenine dinucleotide phosphate - reduced + UDP-N-acetyl-3-O-(1-carboxyvinyl)-D-glucosamine => Nicotinamide adenine dinucleotide phosphate + UDP-N-acetylmuramate  (cytosol)
   Genes: murB or SEVCU037_RS00605

77. UDP-N-acetylmuramoyl-L-alanine synthetase, EC 6.3.2.8
   L-alanine + ATP + UDP-N-acetylmuramate => ADP + proton + hydrogenphosphate + UDP-N-acetylmuramoyl-L-alanine  (cytosol)
   Genes: SEVCU037_RS07790 or WP_002457090.1

78. UDP-N-acetylmuramoyl-L-alanyl-D-glutamate synthetase, EC 6.3.2.9
   ATP + D-Glutamate + UDP-N-acetylmuramoyl-L-alanine => ADP + proton + hydrogenphosphate + UDP-N-acetylmuramoyl-L-alanyl-D-glutamate  (cytosol)
   Genes: SEVCU037_RS02210 or WP_002469570.1

79. UDP-N-acetylmuramoyl-L-alanyl-D-glutamate:L-lysine ligase
   ATP + L-lysine + UDP-N-acetylmuramoyl-L-alanyl-D-glutamate <=> ADP + proton + hydrogenphosphate + UDP-N-acetylmuramoyl-L-alanyl-alpha-D-glutamyl-L-lysine  (cytosol)
   Genes: SEVCU037_RS08630 or EQW00_RS06500

80. UDP-N-acetylmuramoyl-L-alanyl-D-glutamyl-meso-2,6-diaminopimelate synthetase, EC 6.3.2.13
   meso-2,6-Diaminoheptanedioate + ATP + UDP-N-acetylmuramoyl-L-alanyl-D-glutamate => ADP + proton + hydrogenphosphate + UDP-N-acetylmuramoyl-L-alanyl-D-gamma-glutamyl-meso-2,6-diaminopimelate  (cytosol)

81. UDP-N-acetylmuramoyl-L-alanyl-D-glutamyl-meso-2,6-diaminopimeloyl-D-alanyl-D-alanine synthetase, EC 6.3.2.15
   D-Alanyl-D-alanine + ATP + UDP-N-acetylmuramoyl-L-alanyl-D-gamma-glutamyl-meso-2,6-diaminopimelate => ADP + proton + hydrogenphosphate + UDP-N-acetylmuramoyl-L-alanyl-D-glutamyl-meso-2,6-diaminopimeloyl-D-alanyl-D-alanine  (cytosol)
   Genes: EQW00_RS04300

82. Undecaprenyl diphosphate synthase, EC 2.5.1.31
   Farnesyl diphosphate + 8 Isopentenyl diphosphate => 8 Diphosphate + Undecaprenyl diphosphate  (cytosol)
   Genes: SEVCU037_RS02590

83. URFGTT, EC 2.1.1.-
   2-Octaprenyl-6-methoxy-1,4-benzoquinone + S-Adenosyl-L-methionine => 2-Octaprenyl-3-methyl-6-methoxy-1,4-benzoquinone + S-Adenosyl-L-homocysteine + proton  (cytosol)
   Genes: 904319.3.462_13.peg

Genes: SEVCU037_RS00650, SEVCU037_RS00160, WP_002438698.1, SEVCU037_RS01695, SEVCU037_RS01705, dltC, SEVCU037_RS01700, SEVCU037_RS01690, SEVCU037_RS08630, EQW00_RS06500, SEVCU037_RS02205, WP_002446226.1, SEVCU037_RS07160, SEVCU037_RS04315, SEVCU037_RS10305, WP_002440416.1, 904319.3.1621_5_4.peg, SEVCU037_RS02830, plsY, SEVCU037_RS03045, SEVCU037_RS02440, SEVCU037_RS01175, SEVCU037_RS07815, SEVCU037_RS09075, 904319.3.1298_3.peg, 904319.3.2217_3.peg, SEVCU037_RS04005, SEVCU037_RS03670, SEVCU037_RS04000, SEVCU037_RS00235, SEVCU037_RS04820, SEVCU037_RS10620, SEVCU037_RS10495, SEVCU037_RS07165, SEVCU037_RS07170, SEVCU037_RS10490, SEVCU037_RS09205, EQW00_RS07115, SEVCU037_RS02210, WP_002469570.1, SEVCU037_RS07790, WP_002457090.1, murB, SEVCU037_RS00605, EQW00_RS10365, SEVCU037_RS06965, SEVCU037_RS02590, EQW00_RS04300, 904319.3.462_13.peg

Subsystem: Cell wall biosynthesis